Nitrogen metabolism in Acinetobacter baumannii strain 1096996.4
Subsystem of iCN718 strain model 1096996.4, a genome-scale metabolic model of Acinetobacter baumannii strain 1096996.4. It holds 13 reactions and 15 genes.

reaction | equation | compartment | EC | gene rule | PMID
HCO3 equilibration reaction | CO2 + H2O → H+ + Bicarbonate | cytosol | 4.2.1.1 | ABAYE0262 or ABAYE2809 | -
Nitrate reductase (Menaquinol-8) | 2 H+ [cytosol] + Menaquinol 8 [cytosol] + Nitrate [cytosol] → H2O [cytosol] + 2 H+ [extracellular space] + Menaquinone 8 [cytosol] + Nitrite [cytosol] | several | - | ABAYE1546 | -
Nitrite Reductase (NADH) | 5 H+ + 3 Nicotinamide adenine dinucleotide - reduced + Nitrite → 2 H2O + 3 Nicotinamide adenine dinucleotide + Ammonium | cytosol | 1.7.1.15, 1.7.1.4 | ABAYE1544 | -
Nitrite Reductase (NADPH) | 5 H+ + 3 Nicotinamide adenine dinucleotide phosphate - reduced + Nitrite → 2 H2O + 3 Nicotinamide adenine dinucleotide phosphate + Ammonium | cytosol | 1.7.1.4 | ABAYE1544 | -
2-nitropropane dioxygenase | 2 2-Nitropropane + O2 ⇌ 2 Acetone + 2 H+ + 2 Nitrite | cytosol | 1.13.11.32, 1.13.12.16 | ABAYE0966 or ABAYE2310 | -
L-aspartase | L-Aspartate ⇌ Fumarate + Ammonium | cytosol | 4.3.1.1 | aspA [ABAYE1921] | -
D-Amino acid dehydrogenase | D-Alanine + Flavin adenine dinucleotide oxidized + H2O ⇌ Flavin adenine dinucleotide reduced + Ammonium + Pyruvate | cytosol | 1.4.99.1 | ABAYE1567 or ABAYE3774 | -
ANDO1 | Anthranilate + Nicotinamide adenine dinucleotide - reduced + O2 → Catechol + CO2 + Nicotinamide adenine dinucleotide + Ammonia | cytosol | - | ABAYE1896 and ABAYE1897 | -
ANDO2 | Anthranilate + Nicotinamide adenine dinucleotide phosphate - reduced + O2 → Catechol + CO2 + Nicotinamide adenine dinucleotide phosphate + Ammonia | cytosol | - | ABAYE1896 and ABAYE1897 | -
Glutamate synthase (NADPH) | 2-Oxoglutarate + L-Glutamine + H+ + Nicotinamide adenine dinucleotide phosphate - reduced ⇌ 2 L-Glutamate + Nicotinamide adenine dinucleotide phosphate | cytosol | 1.4.1.13 | ABAYE0298 and ABAYE0299 | -
Glutamate synthase  NADH2 | 2-Oxoglutarate + L-Glutamine + H+ + Nicotinamide adenine dinucleotide - reduced ⇌ 2 L-Glutamate + Nicotinamide adenine dinucleotide | cytosol | 1.4.1.14 | ABAYE0298 and ABAYE0299 | -
Glutamate dehydrogenase (NAD) | L-Glutamate + H2O + Nicotinamide adenine dinucleotide ⇌ 2-Oxoglutarate + 2 H+ + Nicotinamide adenine dinucleotide - reduced + Ammonia | cytosol | 1.4.1.2, 1.4.1.3, 1.4.1.4 | ABAYE0351 or ABAYE2764 | -
Glutamate dehydrogenase (NADP) | L-Glutamate + H2O + Nicotinamide adenine dinucleotide phosphate ⇌ 2-Oxoglutarate + H+ + Nicotinamide adenine dinucleotide phosphate - reduced + Ammonium | cytosol | 1.4.1.13, 1.4.1.3, 1.4.1.4 | ABAYE0351 or ABAYE2764 | -